Model Exported from COBRA Toolbox (emilpaulitz/PCM): Water-water cycle (part 20 of 57)
Organism: an organism or community that the file does not name
1323 reactions and 61 genes.

456. photosystem II, EC 1.10.3.9
   2 H2O, water [chloroplast] + 4 H+, proton [chloroplast] + 4 Photon [chloroplast] + 2 Plastoquinone-9 [chloroplast] + 0.00847227 prot_G00279 [chloroplast] + 0.0043989 prot_G00287 [chloroplast] + 0.00585607 prot_G00307 [chloroplast] + 0.00411388 prot_G00566 [chloroplast] + 0.00354605 prot_G00567 [chloroplast] + 0.00863284 prot_G00585 [chloroplast] + 0.00334461 prot_G00915 [chloroplast] + 0.00747528 prot_G01159 [chloroplast] + 0.0106272 prot_G01304 [chloroplast] + 0.00340117 prot_G01583 [chloroplast] + 0.0170967 prot_G01589 [chloroplast] + 0.011025 prot_G01648 [chloroplast] + 0.00884852 prot_G01678 [chloroplast] + 0.0266649 prot_G01705 [chloroplast] + 0.00342562 prot_P56779 [chloroplast] + 0.00150243 prot_P56781 [chloroplast] + 0.0025454 prot_P56782 [chloroplast] + 0.00239724 prot_P56790 [chloroplast] + 0.00163125 prot_P60129 [chloroplast] + 0.00139477 prot_P61839 [chloroplast] + 0.00161446 prot_P62095 [chloroplast] + 0.00152104 prot_P62100 [chloroplast] + 0.00138054 prot_P62109 [chloroplast] + 0.00172321 prot_P62113 [chloroplast] → O2, oxygen [chloroplast] + 4 H+, proton [thylakoidLumen] + 2 Plastoquinol-9 [chloroplast]
   Genes: ATTaz_0_CG10190 and ATTaz_0_CG10250 and ATTaz_0_CG10360 and ATTaz_0_CG10700 and ATTaz_0_CG11080 and ATTaz_0_1G42060 and ATTaz_0_1G59500 and ATTaz_0_1G70150 and ATTaz_0_2G13910 and ATTaz_0_2G29660 and ATTaz_0_2G29860 and ATTaz_0_3G30370 and ATTaz_0_4G14310 and ATTaz_0_5G64940 and AtCg00070 and AtCg00080 and AtCg00220 and AtCg00300 and AtCg00550 and AtCg00560 and AtCg00570 and AtCg00580 and AtCg00690 and AtCg00700

457. photosystem II, EC 1.10.3.9
   2 H2O, water [chloroplast] + 4 H+, proton [chloroplast] + 4 Photon [chloroplast] + 2 Plastoquinone-9 [chloroplast] + 0.00847227 prot_G00279 [chloroplast] + 0.0043989 prot_G00287 [chloroplast] + 0.00585607 prot_G00307 [chloroplast] + 0.00411388 prot_G00566 [chloroplast] + 0.00354605 prot_G00567 [chloroplast] + 0.00863284 prot_G00585 [chloroplast] + 0.00334461 prot_G00915 [chloroplast] + 0.00747528 prot_G01159 [chloroplast] + 0.0106272 prot_G01304 [chloroplast] + 0.0170967 prot_G01604 [chloroplast] + 0.011025 prot_G01648 [chloroplast] + 0.00340117 prot_G01676 [chloroplast] + 0.0266649 prot_G01705 [chloroplast] + 0.0114665 prot_G01724 [chloroplast] + 0.00342562 prot_P56779 [chloroplast] + 0.00150243 prot_P56781 [chloroplast] + 0.0025454 prot_P56782 [chloroplast] + 0.00239724 prot_P56790 [chloroplast] + 0.00163125 prot_P60129 [chloroplast] + 0.00139477 prot_P61839 [chloroplast] + 0.00161446 prot_P62095 [chloroplast] + 0.00152104 prot_P62100 [chloroplast] + 0.00138054 prot_P62109 [chloroplast] + 0.00172321 prot_P62113 [chloroplast] → O2, oxygen [chloroplast] + 4 H+, proton [thylakoidLumen] + 2 Plastoquinol-9 [chloroplast]
   Genes: ATTaz_0_CG10190 and ATTaz_0_CG10310 and ATTaz_0_CG10360 and ATTaz_0_CG10850 and ATTaz_0_CG10860 and ATTaz_0_1G42060 and ATTaz_0_1G59500 and ATTaz_0_1G70150 and ATTaz_0_2G13910 and ATTaz_0_2G29660 and ATTaz_0_2G29860 and ATTaz_0_3G30370 and ATTaz_0_4G14310 and ATTaz_0_5G64940 and AtCg00070 and AtCg00080 and AtCg00220 and AtCg00300 and AtCg00550 and AtCg00560 and AtCg00570 and AtCg00580 and AtCg00690 and AtCg00700

458. photosystem II, EC 1.10.3.9
   2 H2O, water [chloroplast] + 4 H+, proton [chloroplast] + 4 Photon [chloroplast] + 2 Plastoquinone-9 [chloroplast] + 0.00847227 prot_G00279 [chloroplast] + 0.0043989 prot_G00287 [chloroplast] + 0.00585607 prot_G00307 [chloroplast] + 0.00411388 prot_G00566 [chloroplast] + 0.00354605 prot_G00567 [chloroplast] + 0.00863284 prot_G00585 [chloroplast] + 0.00334461 prot_G00915 [chloroplast] + 0.00747528 prot_G01159 [chloroplast] + 0.0106272 prot_G01304 [chloroplast] + 0.00340117 prot_G01676 [chloroplast] + 0.00884852 prot_G01678 [chloroplast] + 0.0118793 prot_G01703 [chloroplast] + 0.0266649 prot_G01705 [chloroplast] + 0.0170967 prot_G01706 [chloroplast] + 0.00342562 prot_P56779 [chloroplast] + 0.00150243 prot_P56781 [chloroplast] + 0.0025454 prot_P56782 [chloroplast] + 0.00239724 prot_P56790 [chloroplast] + 0.00163125 prot_P60129 [chloroplast] + 0.00139477 prot_P61839 [chloroplast] + 0.00161446 prot_P62095 [chloroplast] + 0.00152104 prot_P62100 [chloroplast] + 0.00138054 prot_P62109 [chloroplast] + 0.00172321 prot_P62113 [chloroplast] → O2, oxygen [chloroplast] + 4 H+, proton [thylakoidLumen] + 2 Plastoquinol-9 [chloroplast]
   Genes: ATTaz_0_CG10110 and ATTaz_0_CG10250 and ATTaz_0_CG10360 and ATTaz_0_CG10860 and ATTaz_0_CG10990 and ATTaz_0_1G42060 and ATTaz_0_1G59500 and ATTaz_0_1G70150 and ATTaz_0_2G13910 and ATTaz_0_2G29660 and ATTaz_0_2G29860 and ATTaz_0_3G30370 and ATTaz_0_4G14310 and ATTaz_0_5G64940 and AtCg00070 and AtCg00080 and AtCg00220 and AtCg00300 and AtCg00550 and AtCg00560 and AtCg00570 and AtCg00580 and AtCg00690 and AtCg00700

459. photosystem II, EC 1.10.3.9
   2 H2O, water [chloroplast] + 4 H+, proton [chloroplast] + 4 Photon [chloroplast] + 2 Plastoquinone-9 [chloroplast] + 0.00847227 prot_G00279 [chloroplast] + 0.0043989 prot_G00287 [chloroplast] + 0.00585607 prot_G00307 [chloroplast] + 0.00411388 prot_G00566 [chloroplast] + 0.00354605 prot_G00567 [chloroplast] + 0.00863284 prot_G00585 [chloroplast] + 0.00334461 prot_G00915 [chloroplast] + 0.00747528 prot_G01159 [chloroplast] + 0.0106272 prot_G01304 [chloroplast] + 0.0170967 prot_G01604 [chloroplast] + 0.00884852 prot_G01678 [chloroplast] + 0.00340117 prot_G01683 [chloroplast] + 0.0118793 prot_G01703 [chloroplast] + 0.0266649 prot_G01705 [chloroplast] + 0.00342562 prot_P56779 [chloroplast] + 0.00150243 prot_P56781 [chloroplast] + 0.0025454 prot_P56782 [chloroplast] + 0.00239724 prot_P56790 [chloroplast] + 0.00163125 prot_P60129 [chloroplast] + 0.00139477 prot_P61839 [chloroplast] + 0.00161446 prot_P62095 [chloroplast] + 0.00152104 prot_P62100 [chloroplast] + 0.00138054 prot_P62109 [chloroplast] + 0.00172321 prot_P62113 [chloroplast] → O2, oxygen [chloroplast] + 4 H+, proton [thylakoidLumen] + 2 Plastoquinol-9 [chloroplast]
   Genes: ATTaz_0_CG10110 and ATTaz_0_CG10250 and ATTaz_0_CG10360 and ATTaz_0_CG10850 and ATTaz_0_CG11000 and ATTaz_0_1G42060 and ATTaz_0_1G59500 and ATTaz_0_1G70150 and ATTaz_0_2G13910 and ATTaz_0_2G29660 and ATTaz_0_2G29860 and ATTaz_0_3G30370 and ATTaz_0_4G14310 and ATTaz_0_5G64940 and AtCg00070 and AtCg00080 and AtCg00220 and AtCg00300 and AtCg00550 and AtCg00560 and AtCg00570 and AtCg00580 and AtCg00690 and AtCg00700

460. photosystem II, EC 1.10.3.9
   2 H2O, water [chloroplast] + 4 H+, proton [chloroplast] + 4 Photon [chloroplast] + 2 Plastoquinone-9 [chloroplast] + 0.00847227 prot_G00279 [chloroplast] + 0.0043989 prot_G00287 [chloroplast] + 0.00585607 prot_G00307 [chloroplast] + 0.00411388 prot_G00566 [chloroplast] + 0.00354605 prot_G00567 [chloroplast] + 0.00863284 prot_G00585 [chloroplast] + 0.00334461 prot_G00915 [chloroplast] + 0.00747528 prot_G01159 [chloroplast] + 0.0106272 prot_G01304 [chloroplast] + 0.0118793 prot_G01641 [chloroplast] + 0.00340117 prot_G01676 [chloroplast] + 0.0266649 prot_G01705 [chloroplast] + 0.0170967 prot_G01706 [chloroplast] + 0.0114665 prot_G01724 [chloroplast] + 0.00342562 prot_P56779 [chloroplast] + 0.00150243 prot_P56781 [chloroplast] + 0.0025454 prot_P56782 [chloroplast] + 0.00239724 prot_P56790 [chloroplast] + 0.00163125 prot_P60129 [chloroplast] + 0.00139477 prot_P61839 [chloroplast] + 0.00161446 prot_P62095 [chloroplast] + 0.00152104 prot_P62100 [chloroplast] + 0.00138054 prot_P62109 [chloroplast] + 0.00172321 prot_P62113 [chloroplast] → O2, oxygen [chloroplast] + 4 H+, proton [thylakoidLumen] + 2 Plastoquinol-9 [chloroplast]
   Genes: ATTaz_0_CG10050 and ATTaz_0_CG10310 and ATTaz_0_CG10360 and ATTaz_0_CG10860 and ATTaz_0_CG10990 and ATTaz_0_1G42060 and ATTaz_0_1G59500 and ATTaz_0_1G70150 and ATTaz_0_2G13910 and ATTaz_0_2G29660 and ATTaz_0_2G29860 and ATTaz_0_3G30370 and ATTaz_0_4G14310 and ATTaz_0_5G64940 and AtCg00070 and AtCg00080 and AtCg00220 and AtCg00300 and AtCg00550 and AtCg00560 and AtCg00570 and AtCg00580 and AtCg00690 and AtCg00700

461. photosystem II, EC 1.10.3.9
   2 H2O, water [chloroplast] + 4 H+, proton [chloroplast] + 4 Photon [chloroplast] + 2 Plastoquinone-9 [chloroplast] + 0.00847227 prot_G00279 [chloroplast] + 0.0043989 prot_G00287 [chloroplast] + 0.00585607 prot_G00307 [chloroplast] + 0.00411388 prot_G00566 [chloroplast] + 0.00354605 prot_G00567 [chloroplast] + 0.00863284 prot_G00585 [chloroplast] + 0.00334461 prot_G00915 [chloroplast] + 0.00721216 prot_G01119 [chloroplast] + 0.0106272 prot_G01304 [chloroplast] + 0.0170967 prot_G01597 [chloroplast] + 0.0118793 prot_G01643 [chloroplast] + 0.00340117 prot_G01683 [chloroplast] + 0.0266649 prot_G01705 [chloroplast] + 0.0114665 prot_G01724 [chloroplast] + 0.00342562 prot_P56779 [chloroplast] + 0.00150243 prot_P56781 [chloroplast] + 0.0025454 prot_P56782 [chloroplast] + 0.00239724 prot_P56790 [chloroplast] + 0.00163125 prot_P60129 [chloroplast] + 0.00139477 prot_P61839 [chloroplast] + 0.00161446 prot_P62095 [chloroplast] + 0.00152104 prot_P62100 [chloroplast] + 0.00138054 prot_P62109 [chloroplast] + 0.00172321 prot_P62113 [chloroplast] → O2, oxygen [chloroplast] + 4 H+, proton [thylakoidLumen] + 2 Plastoquinol-9 [chloroplast]
   Genes: ATTaz_0_CG10310 and ATTaz_0_CG10360 and ATTaz_0_CG10560 and ATTaz_0_CG11000 and ATTaz_0_CG11200 and ATTaz_0_1G42060 and ATTaz_0_1G59500 and ATTaz_0_1G70150 and ATTaz_0_2G13910 and ATTaz_0_2G29660 and ATTaz_0_2G29860 and ATTaz_0_3G30370 and ATTaz_0_4G28460 and ATTaz_0_5G64940 and AtCg00070 and AtCg00080 and AtCg00220 and AtCg00300 and AtCg00550 and AtCg00560 and AtCg00570 and AtCg00580 and AtCg00690 and AtCg00700

462. photosystem II, EC 1.10.3.9
   2 H2O, water [chloroplast] + 4 H+, proton [chloroplast] + 4 Photon [chloroplast] + 2 Plastoquinone-9 [chloroplast] + 0.00847227 prot_G00279 [chloroplast] + 0.0043989 prot_G00287 [chloroplast] + 0.00585607 prot_G00307 [chloroplast] + 0.00411388 prot_G00566 [chloroplast] + 0.00354605 prot_G00567 [chloroplast] + 0.00863284 prot_G00585 [chloroplast] + 0.00334461 prot_G00915 [chloroplast] + 0.00747528 prot_G01159 [chloroplast] + 0.0106272 prot_G01304 [chloroplast] + 0.0170967 prot_G01604 [chloroplast] + 0.0118793 prot_G01641 [chloroplast] + 0.00340117 prot_G01683 [chloroplast] + 0.0266649 prot_G01705 [chloroplast] + 0.0114665 prot_G01724 [chloroplast] + 0.00342562 prot_P56779 [chloroplast] + 0.00150243 prot_P56781 [chloroplast] + 0.0025454 prot_P56782 [chloroplast] + 0.00239724 prot_P56790 [chloroplast] + 0.00163125 prot_P60129 [chloroplast] + 0.00139477 prot_P61839 [chloroplast] + 0.00161446 prot_P62095 [chloroplast] + 0.00152104 prot_P62100 [chloroplast] + 0.00138054 prot_P62109 [chloroplast] + 0.00172321 prot_P62113 [chloroplast] → O2, oxygen [chloroplast] + 4 H+, proton [thylakoidLumen] + 2 Plastoquinol-9 [chloroplast]
   Genes: ATTaz_0_CG10050 and ATTaz_0_CG10310 and ATTaz_0_CG10360 and ATTaz_0_CG10850 and ATTaz_0_CG11000 and ATTaz_0_1G42060 and ATTaz_0_1G59500 and ATTaz_0_1G70150 and ATTaz_0_2G13910 and ATTaz_0_2G29660 and ATTaz_0_2G29860 and ATTaz_0_3G30370 and ATTaz_0_4G14310 and ATTaz_0_5G64940 and AtCg00070 and AtCg00080 and AtCg00220 and AtCg00300 and AtCg00550 and AtCg00560 and AtCg00570 and AtCg00580 and AtCg00690 and AtCg00700

463. photosystem II, EC 1.10.3.9
   2 H2O, water [chloroplast] + 4 H+, proton [chloroplast] + 4 Photon [chloroplast] + 2 Plastoquinone-9 [chloroplast] + 0.00847227 prot_G00279 [chloroplast] + 0.0043989 prot_G00287 [chloroplast] + 0.00585607 prot_G00307 [chloroplast] + 0.00411388 prot_G00566 [chloroplast] + 0.00354605 prot_G00567 [chloroplast] + 0.00863284 prot_G00585 [chloroplast] + 0.00334461 prot_G00915 [chloroplast] + 0.00747528 prot_G01159 [chloroplast] + 0.0106272 prot_G01304 [chloroplast] + 0.00340117 prot_G01626 [chloroplast] + 0.011025 prot_G01648 [chloroplast] + 0.0266649 prot_G01705 [chloroplast] + 0.0170967 prot_G01706 [chloroplast] + 0.0114665 prot_G01724 [chloroplast] + 0.00342562 prot_P56779 [chloroplast] + 0.00150243 prot_P56781 [chloroplast] + 0.0025454 prot_P56782 [chloroplast] + 0.00239724 prot_P56790 [chloroplast] + 0.00163125 prot_P60129 [chloroplast] + 0.00139477 prot_P61839 [chloroplast] + 0.00161446 prot_P62095 [chloroplast] + 0.00152104 prot_P62100 [chloroplast] + 0.00138054 prot_P62109 [chloroplast] + 0.00172321 prot_P62113 [chloroplast] → O2, oxygen [chloroplast] + 4 H+, proton [thylakoidLumen] + 2 Plastoquinol-9 [chloroplast]
   Genes: ATTaz_0_CG10190 and ATTaz_0_CG10310 and ATTaz_0_CG10360 and ATTaz_0_CG10710 and ATTaz_0_CG10990 and ATTaz_0_1G42060 and ATTaz_0_1G59500 and ATTaz_0_1G70150 and ATTaz_0_2G13910 and ATTaz_0_2G29660 and ATTaz_0_2G29860 and ATTaz_0_3G30370 and ATTaz_0_4G14310 and ATTaz_0_5G64940 and AtCg00070 and AtCg00080 and AtCg00220 and AtCg00300 and AtCg00550 and AtCg00560 and AtCg00570 and AtCg00580 and AtCg00690 and AtCg00700

464. photosystem II, EC 1.10.3.9
   2 H2O, water [chloroplast] + 4 H+, proton [chloroplast] + 4 Photon [chloroplast] + 2 Plastoquinone-9 [chloroplast] + 0.00847227 prot_G00279 [chloroplast] + 0.0043989 prot_G00287 [chloroplast] + 0.00585607 prot_G00307 [chloroplast] + 0.00411388 prot_G00566 [chloroplast] + 0.00354605 prot_G00567 [chloroplast] + 0.00863284 prot_G00585 [chloroplast] + 0.00334461 prot_G00915 [chloroplast] + 0.00747528 prot_G01159 [chloroplast] + 0.0106272 prot_G01304 [chloroplast] + 0.0170967 prot_G01589 [chloroplast] + 0.011025 prot_G01648 [chloroplast] + 0.00340117 prot_G01683 [chloroplast] + 0.0266649 prot_G01705 [chloroplast] + 0.0114665 prot_G01724 [chloroplast] + 0.00342562 prot_P56779 [chloroplast] + 0.00150243 prot_P56781 [chloroplast] + 0.0025454 prot_P56782 [chloroplast] + 0.00239724 prot_P56790 [chloroplast] + 0.00163125 prot_P60129 [chloroplast] + 0.00139477 prot_P61839 [chloroplast] + 0.00161446 prot_P62095 [chloroplast] + 0.00152104 prot_P62100 [chloroplast] + 0.00138054 prot_P62109 [chloroplast] + 0.00172321 prot_P62113 [chloroplast] → O2, oxygen [chloroplast] + 4 H+, proton [thylakoidLumen] + 2 Plastoquinol-9 [chloroplast]
   Genes: ATTaz_0_CG10190 and ATTaz_0_CG10310 and ATTaz_0_CG10360 and ATTaz_0_CG10700 and ATTaz_0_CG11000 and ATTaz_0_1G42060 and ATTaz_0_1G59500 and ATTaz_0_1G70150 and ATTaz_0_2G13910 and ATTaz_0_2G29660 and ATTaz_0_2G29860 and ATTaz_0_3G30370 and ATTaz_0_4G14310 and ATTaz_0_5G64940 and AtCg00070 and AtCg00080 and AtCg00220 and AtCg00300 and AtCg00550 and AtCg00560 and AtCg00570 and AtCg00580 and AtCg00690 and AtCg00700

465. photosystem II, EC 1.10.3.9
   2 H2O, water [chloroplast] + 4 H+, proton [chloroplast] + 4 Photon [chloroplast] + 2 Plastoquinone-9 [chloroplast] + 0.00847227 prot_G00279 [chloroplast] + 0.0043989 prot_G00287 [chloroplast] + 0.00585607 prot_G00307 [chloroplast] + 0.00411388 prot_G00566 [chloroplast] + 0.00354605 prot_G00567 [chloroplast] + 0.00863284 prot_G00585 [chloroplast] + 0.00334461 prot_G00915 [chloroplast] + 0.00747528 prot_G01159 [chloroplast] + 0.0106272 prot_G01304 [chloroplast] + 0.00340117 prot_G01583 [chloroplast] + 0.0170967 prot_G01589 [chloroplast] + 0.0118793 prot_G01703 [chloroplast] + 0.0266649 prot_G01705 [chloroplast] + 0.0114665 prot_G01724 [chloroplast] + 0.00342562 prot_P56779 [chloroplast] + 0.00150243 prot_P56781 [chloroplast] + 0.0025454 prot_P56782 [chloroplast] + 0.00239724 prot_P56790 [chloroplast] + 0.00163125 prot_P60129 [chloroplast] + 0.00139477 prot_P61839 [chloroplast] + 0.00161446 prot_P62095 [chloroplast] + 0.00152104 prot_P62100 [chloroplast] + 0.00138054 prot_P62109 [chloroplast] + 0.00172321 prot_P62113 [chloroplast] → O2, oxygen [chloroplast] + 4 H+, proton [thylakoidLumen] + 2 Plastoquinol-9 [chloroplast]
   Genes: ATTaz_0_CG10110 and ATTaz_0_CG10310 and ATTaz_0_CG10360 and ATTaz_0_CG10700 and ATTaz_0_CG11080 and ATTaz_0_1G42060 and ATTaz_0_1G59500 and ATTaz_0_1G70150 and ATTaz_0_2G13910 and ATTaz_0_2G29660 and ATTaz_0_2G29860 and ATTaz_0_3G30370 and ATTaz_0_4G14310 and ATTaz_0_5G64940 and AtCg00070 and AtCg00080 and AtCg00220 and AtCg00300 and AtCg00550 and AtCg00560 and AtCg00570 and AtCg00580 and AtCg00690 and AtCg00700

466. photosystem II, EC 1.10.3.9
   2 H2O, water [chloroplast] + 4 H+, proton [chloroplast] + 4 Photon [chloroplast] + 2 Plastoquinone-9 [chloroplast] + 0.00847227 prot_G00279 [chloroplast] + 0.0043989 prot_G00287 [chloroplast] + 0.00585607 prot_G00307 [chloroplast] + 0.00411388 prot_G00566 [chloroplast] + 0.00354605 prot_G00567 [chloroplast] + 0.00863284 prot_G00585 [chloroplast] + 0.00334461 prot_G00915 [chloroplast] + 0.00747528 prot_G01159 [chloroplast] + 0.0106272 prot_G01304 [chloroplast] + 0.0170967 prot_G01604 [chloroplast] + 0.011025 prot_G01648 [chloroplast] + 0.00340117 prot_G01676 [chloroplast] + 0.00884852 prot_G01678 [chloroplast] + 0.0266649 prot_G01705 [chloroplast] + 0.00342562 prot_P56779 [chloroplast] + 0.00150243 prot_P56781 [chloroplast] + 0.0025454 prot_P56782 [chloroplast] + 0.00239724 prot_P56790 [chloroplast] + 0.00163125 prot_P60129 [chloroplast] + 0.00139477 prot_P61839 [chloroplast] + 0.00161446 prot_P62095 [chloroplast] + 0.00152104 prot_P62100 [chloroplast] + 0.00138054 prot_P62109 [chloroplast] + 0.00172321 prot_P62113 [chloroplast] → O2, oxygen [chloroplast] + 4 H+, proton [thylakoidLumen] + 2 Plastoquinol-9 [chloroplast]
   Genes: ATTaz_0_CG10190 and ATTaz_0_CG10250 and ATTaz_0_CG10360 and ATTaz_0_CG10850 and ATTaz_0_CG10860 and ATTaz_0_1G42060 and ATTaz_0_1G59500 and ATTaz_0_1G70150 and ATTaz_0_2G13910 and ATTaz_0_2G29660 and ATTaz_0_2G29860 and ATTaz_0_3G30370 and ATTaz_0_4G14310 and ATTaz_0_5G64940 and AtCg00070 and AtCg00080 and AtCg00220 and AtCg00300 and AtCg00550 and AtCg00560 and AtCg00570 and AtCg00580 and AtCg00690 and AtCg00700

467. photosystem II, EC 1.10.3.9
   2 H2O, water [chloroplast] + 4 H+, proton [chloroplast] + 4 Photon [chloroplast] + 2 Plastoquinone-9 [chloroplast] + 0.00847227 prot_G00279 [chloroplast] + 0.0043989 prot_G00287 [chloroplast] + 0.00585607 prot_G00307 [chloroplast] + 0.00411388 prot_G00566 [chloroplast] + 0.00354605 prot_G00567 [chloroplast] + 0.00863284 prot_G00585 [chloroplast] + 0.00334461 prot_G00915 [chloroplast] + 0.00747528 prot_G01159 [chloroplast] + 0.0106272 prot_G01304 [chloroplast] + 0.0118793 prot_G01641 [chloroplast] + 0.00340117 prot_G01676 [chloroplast] + 0.00884852 prot_G01678 [chloroplast] + 0.0266649 prot_G01705 [chloroplast] + 0.0170967 prot_G01706 [chloroplast] + 0.00342562 prot_P56779 [chloroplast] + 0.00150243 prot_P56781 [chloroplast] + 0.0025454 prot_P56782 [chloroplast] + 0.00239724 prot_P56790 [chloroplast] + 0.00163125 prot_P60129 [chloroplast] + 0.00139477 prot_P61839 [chloroplast] + 0.00161446 prot_P62095 [chloroplast] + 0.00152104 prot_P62100 [chloroplast] + 0.00138054 prot_P62109 [chloroplast] + 0.00172321 prot_P62113 [chloroplast] → O2, oxygen [chloroplast] + 4 H+, proton [thylakoidLumen] + 2 Plastoquinol-9 [chloroplast]
   Genes: ATTaz_0_CG10050 and ATTaz_0_CG10250 and ATTaz_0_CG10360 and ATTaz_0_CG10860 and ATTaz_0_CG10990 and ATTaz_0_1G42060 and ATTaz_0_1G59500 and ATTaz_0_1G70150 and ATTaz_0_2G13910 and ATTaz_0_2G29660 and ATTaz_0_2G29860 and ATTaz_0_3G30370 and ATTaz_0_4G14310 and ATTaz_0_5G64940 and AtCg00070 and AtCg00080 and AtCg00220 and AtCg00300 and AtCg00550 and AtCg00560 and AtCg00570 and AtCg00580 and AtCg00690 and AtCg00700

468. photosystem II, EC 1.10.3.9
   2 H2O, water [chloroplast] + 4 H+, proton [chloroplast] + 4 Photon [chloroplast] + 2 Plastoquinone-9 [chloroplast] + 0.00847227 prot_G00279 [chloroplast] + 0.0043989 prot_G00287 [chloroplast] + 0.00585607 prot_G00307 [chloroplast] + 0.00411388 prot_G00566 [chloroplast] + 0.00354605 prot_G00567 [chloroplast] + 0.00863284 prot_G00585 [chloroplast] + 0.00334461 prot_G00915 [chloroplast] + 0.00747528 prot_G01159 [chloroplast] + 0.0106272 prot_G01304 [chloroplast] + 0.0170967 prot_G01604 [chloroplast] + 0.0118793 prot_G01641 [chloroplast] + 0.00884852 prot_G01678 [chloroplast] + 0.00340117 prot_G01683 [chloroplast] + 0.0266649 prot_G01705 [chloroplast] + 0.00342562 prot_P56779 [chloroplast] + 0.00150243 prot_P56781 [chloroplast] + 0.0025454 prot_P56782 [chloroplast] + 0.00239724 prot_P56790 [chloroplast] + 0.00163125 prot_P60129 [chloroplast] + 0.00139477 prot_P61839 [chloroplast] + 0.00161446 prot_P62095 [chloroplast] + 0.00152104 prot_P62100 [chloroplast] + 0.00138054 prot_P62109 [chloroplast] + 0.00172321 prot_P62113 [chloroplast] → O2, oxygen [chloroplast] + 4 H+, proton [thylakoidLumen] + 2 Plastoquinol-9 [chloroplast]
   Genes: ATTaz_0_CG10050 and ATTaz_0_CG10250 and ATTaz_0_CG10360 and ATTaz_0_CG10850 and ATTaz_0_CG11000 and ATTaz_0_1G42060 and ATTaz_0_1G59500 and ATTaz_0_1G70150 and ATTaz_0_2G13910 and ATTaz_0_2G29660 and ATTaz_0_2G29860 and ATTaz_0_3G30370 and ATTaz_0_4G14310 and ATTaz_0_5G64940 and AtCg00070 and AtCg00080 and AtCg00220 and AtCg00300 and AtCg00550 and AtCg00560 and AtCg00570 and AtCg00580 and AtCg00690 and AtCg00700

469. photosystem II, EC 1.10.3.9
   2 H2O, water [chloroplast] + 4 H+, proton [chloroplast] + 4 Photon [chloroplast] + 2 Plastoquinone-9 [chloroplast] + 0.00847227 prot_G00279 [chloroplast] + 0.0043989 prot_G00287 [chloroplast] + 0.00585607 prot_G00307 [chloroplast] + 0.00411388 prot_G00566 [chloroplast] + 0.00354605 prot_G00567 [chloroplast] + 0.00863284 prot_G00585 [chloroplast] + 0.00334461 prot_G00915 [chloroplast] + 0.00747528 prot_G01159 [chloroplast] + 0.0106272 prot_G01304 [chloroplast] + 0.00340117 prot_G01583 [chloroplast] + 0.0170967 prot_G01597 [chloroplast] + 0.011025 prot_G01648 [chloroplast] + 0.0266649 prot_G01705 [chloroplast] + 0.0114665 prot_G01724 [chloroplast] + 0.00342562 prot_P56779 [chloroplast] + 0.00150243 prot_P56781 [chloroplast] + 0.0025454 prot_P56782 [chloroplast] + 0.00239724 prot_P56790 [chloroplast] + 0.00163125 prot_P60129 [chloroplast] + 0.00139477 prot_P61839 [chloroplast] + 0.00161446 prot_P62095 [chloroplast] + 0.00152104 prot_P62100 [chloroplast] + 0.00138054 prot_P62109 [chloroplast] + 0.00172321 prot_P62113 [chloroplast] → O2, oxygen [chloroplast] + 4 H+, proton [thylakoidLumen] + 2 Plastoquinol-9 [chloroplast]
   Genes: ATTaz_0_CG10190 and ATTaz_0_CG10310 and ATTaz_0_CG10360 and ATTaz_0_CG10560 and ATTaz_0_CG11080 and ATTaz_0_1G42060 and ATTaz_0_1G59500 and ATTaz_0_1G70150 and ATTaz_0_2G13910 and ATTaz_0_2G29660 and ATTaz_0_2G29860 and ATTaz_0_3G30370 and ATTaz_0_4G14310 and ATTaz_0_5G64940 and AtCg00070 and AtCg00080 and AtCg00220 and AtCg00300 and AtCg00550 and AtCg00560 and AtCg00570 and AtCg00580 and AtCg00690 and AtCg00700

470. photosystem II, EC 1.10.3.9
   2 H2O, water [chloroplast] + 4 H+, proton [chloroplast] + 4 Photon [chloroplast] + 2 Plastoquinone-9 [chloroplast] + 0.00847227 prot_G00279 [chloroplast] + 0.0043989 prot_G00287 [chloroplast] + 0.00585607 prot_G00307 [chloroplast] + 0.00411388 prot_G00566 [chloroplast] + 0.00354605 prot_G00567 [chloroplast] + 0.00863284 prot_G00585 [chloroplast] + 0.00334461 prot_G00915 [chloroplast] + 0.00747528 prot_G01159 [chloroplast] + 0.0106272 prot_G01304 [chloroplast] + 0.00340117 prot_G01626 [chloroplast] + 0.011025 prot_G01648 [chloroplast] + 0.00884852 prot_G01678 [chloroplast] + 0.0266649 prot_G01705 [chloroplast] + 0.0170967 prot_G01706 [chloroplast] + 0.00342562 prot_P56779 [chloroplast] + 0.00150243 prot_P56781 [chloroplast] + 0.0025454 prot_P56782 [chloroplast] + 0.00239724 prot_P56790 [chloroplast] + 0.00163125 prot_P60129 [chloroplast] + 0.00139477 prot_P61839 [chloroplast] + 0.00161446 prot_P62095 [chloroplast] + 0.00152104 prot_P62100 [chloroplast] + 0.00138054 prot_P62109 [chloroplast] + 0.00172321 prot_P62113 [chloroplast] → O2, oxygen [chloroplast] + 4 H+, proton [thylakoidLumen] + 2 Plastoquinol-9 [chloroplast]
   Genes: ATTaz_0_CG10190 and ATTaz_0_CG10250 and ATTaz_0_CG10360 and ATTaz_0_CG10710 and ATTaz_0_CG10990 and ATTaz_0_1G42060 and ATTaz_0_1G59500 and ATTaz_0_1G70150 and ATTaz_0_2G13910 and ATTaz_0_2G29660 and ATTaz_0_2G29860 and ATTaz_0_3G30370 and ATTaz_0_4G14310 and ATTaz_0_5G64940 and AtCg00070 and AtCg00080 and AtCg00220 and AtCg00300 and AtCg00550 and AtCg00560 and AtCg00570 and AtCg00580 and AtCg00690 and AtCg00700

471. photosystem II, EC 1.10.3.9
   2 H2O, water [chloroplast] + 4 H+, proton [chloroplast] + 4 Photon [chloroplast] + 2 Plastoquinone-9 [chloroplast] + 0.00847227 prot_G00279 [chloroplast] + 0.0043989 prot_G00287 [chloroplast] + 0.00585607 prot_G00307 [chloroplast] + 0.00411388 prot_G00566 [chloroplast] + 0.00354605 prot_G00567 [chloroplast] + 0.00863284 prot_G00585 [chloroplast] + 0.00334461 prot_G00915 [chloroplast] + 0.00747528 prot_G01159 [chloroplast] + 0.0106272 prot_G01304 [chloroplast] + 0.0170967 prot_G01589 [chloroplast] + 0.011025 prot_G01648 [chloroplast] + 0.00884852 prot_G01678 [chloroplast] + 0.00340117 prot_G01683 [chloroplast] + 0.0266649 prot_G01705 [chloroplast] + 0.00342562 prot_P56779 [chloroplast] + 0.00150243 prot_P56781 [chloroplast] + 0.0025454 prot_P56782 [chloroplast] + 0.00239724 prot_P56790 [chloroplast] + 0.00163125 prot_P60129 [chloroplast] + 0.00139477 prot_P61839 [chloroplast] + 0.00161446 prot_P62095 [chloroplast] + 0.00152104 prot_P62100 [chloroplast] + 0.00138054 prot_P62109 [chloroplast] + 0.00172321 prot_P62113 [chloroplast] → O2, oxygen [chloroplast] + 4 H+, proton [thylakoidLumen] + 2 Plastoquinol-9 [chloroplast]
   Genes: ATTaz_0_CG10190 and ATTaz_0_CG10250 and ATTaz_0_CG10360 and ATTaz_0_CG10700 and ATTaz_0_CG11000 and ATTaz_0_1G42060 and ATTaz_0_1G59500 and ATTaz_0_1G70150 and ATTaz_0_2G13910 and ATTaz_0_2G29660 and ATTaz_0_2G29860 and ATTaz_0_3G30370 and ATTaz_0_4G14310 and ATTaz_0_5G64940 and AtCg00070 and AtCg00080 and AtCg00220 and AtCg00300 and AtCg00550 and AtCg00560 and AtCg00570 and AtCg00580 and AtCg00690 and AtCg00700

472. photosystem II, EC 1.10.3.9
   2 H2O, water [chloroplast] + 4 H+, proton [chloroplast] + 4 Photon [chloroplast] + 2 Plastoquinone-9 [chloroplast] + 0.00847227 prot_G00279 [chloroplast] + 0.0043989 prot_G00287 [chloroplast] + 0.00585607 prot_G00307 [chloroplast] + 0.00411388 prot_G00566 [chloroplast] + 0.00354605 prot_G00567 [chloroplast] + 0.00863284 prot_G00585 [chloroplast] + 0.00334461 prot_G00915 [chloroplast] + 0.00721216 prot_G01119 [chloroplast] + 0.0106272 prot_G01304 [chloroplast] + 0.0170967 prot_G01604 [chloroplast] + 0.00340117 prot_G01626 [chloroplast] + 0.0118793 prot_G01643 [chloroplast] + 0.00884852 prot_G01678 [chloroplast] + 0.0266649 prot_G01705 [chloroplast] + 0.00342562 prot_P56779 [chloroplast] + 0.00150243 prot_P56781 [chloroplast] + 0.0025454 prot_P56782 [chloroplast] + 0.00239724 prot_P56790 [chloroplast] + 0.00163125 prot_P60129 [chloroplast] + 0.00139477 prot_P61839 [chloroplast] + 0.00161446 prot_P62095 [chloroplast] + 0.00152104 prot_P62100 [chloroplast] + 0.00138054 prot_P62109 [chloroplast] + 0.00172321 prot_P62113 [chloroplast] → O2, oxygen [chloroplast] + 4 H+, proton [thylakoidLumen] + 2 Plastoquinol-9 [chloroplast]
   Genes: ATTaz_0_CG10250 and ATTaz_0_CG10360 and ATTaz_0_CG10710 and ATTaz_0_CG10850 and ATTaz_0_CG11200 and ATTaz_0_1G42060 and ATTaz_0_1G59500 and ATTaz_0_1G70150 and ATTaz_0_2G13910 and ATTaz_0_2G29660 and ATTaz_0_2G29860 and ATTaz_0_3G30370 and ATTaz_0_4G28460 and ATTaz_0_5G64940 and AtCg00070 and AtCg00080 and AtCg00220 and AtCg00300 and AtCg00550 and AtCg00560 and AtCg00570 and AtCg00580 and AtCg00690 and AtCg00700

473. photosystem II, EC 1.10.3.9
   2 H2O, water [chloroplast] + 4 H+, proton [chloroplast] + 4 Photon [chloroplast] + 2 Plastoquinone-9 [chloroplast] + 0.00847227 prot_G00279 [chloroplast] + 0.0043989 prot_G00287 [chloroplast] + 0.00585607 prot_G00307 [chloroplast] + 0.00411388 prot_G00566 [chloroplast] + 0.00354605 prot_G00567 [chloroplast] + 0.00863284 prot_G00585 [chloroplast] + 0.00334461 prot_G00915 [chloroplast] + 0.00747528 prot_G01159 [chloroplast] + 0.0106272 prot_G01304 [chloroplast] + 0.00340117 prot_G01583 [chloroplast] + 0.0170967 prot_G01589 [chloroplast] + 0.00884852 prot_G01678 [chloroplast] + 0.0118793 prot_G01703 [chloroplast] + 0.0266649 prot_G01705 [chloroplast] + 0.00342562 prot_P56779 [chloroplast] + 0.00150243 prot_P56781 [chloroplast] + 0.0025454 prot_P56782 [chloroplast] + 0.00239724 prot_P56790 [chloroplast] + 0.00163125 prot_P60129 [chloroplast] + 0.00139477 prot_P61839 [chloroplast] + 0.00161446 prot_P62095 [chloroplast] + 0.00152104 prot_P62100 [chloroplast] + 0.00138054 prot_P62109 [chloroplast] + 0.00172321 prot_P62113 [chloroplast] → O2, oxygen [chloroplast] + 4 H+, proton [thylakoidLumen] + 2 Plastoquinol-9 [chloroplast]
   Genes: ATTaz_0_CG10110 and ATTaz_0_CG10250 and ATTaz_0_CG10360 and ATTaz_0_CG10700 and ATTaz_0_CG11080 and ATTaz_0_1G42060 and ATTaz_0_1G59500 and ATTaz_0_1G70150 and ATTaz_0_2G13910 and ATTaz_0_2G29660 and ATTaz_0_2G29860 and ATTaz_0_3G30370 and ATTaz_0_4G14310 and ATTaz_0_5G64940 and AtCg00070 and AtCg00080 and AtCg00220 and AtCg00300 and AtCg00550 and AtCg00560 and AtCg00570 and AtCg00580 and AtCg00690 and AtCg00700

474. photosystem II, EC 1.10.3.9
   2 H2O, water [chloroplast] + 4 H+, proton [chloroplast] + 4 Photon [chloroplast] + 2 Plastoquinone-9 [chloroplast] + 0.00847227 prot_G00279 [chloroplast] + 0.0043989 prot_G00287 [chloroplast] + 0.00585607 prot_G00307 [chloroplast] + 0.00411388 prot_G00566 [chloroplast] + 0.00354605 prot_G00567 [chloroplast] + 0.00863284 prot_G00585 [chloroplast] + 0.00334461 prot_G00915 [chloroplast] + 0.00747528 prot_G01159 [chloroplast] + 0.0106272 prot_G01304 [chloroplast] + 0.00340117 prot_G01583 [chloroplast] + 0.0170967 prot_G01589 [chloroplast] + 0.0118793 prot_G01641 [chloroplast] + 0.0266649 prot_G01705 [chloroplast] + 0.0114665 prot_G01724 [chloroplast] + 0.00342562 prot_P56779 [chloroplast] + 0.00150243 prot_P56781 [chloroplast] + 0.0025454 prot_P56782 [chloroplast] + 0.00239724 prot_P56790 [chloroplast] + 0.00163125 prot_P60129 [chloroplast] + 0.00139477 prot_P61839 [chloroplast] + 0.00161446 prot_P62095 [chloroplast] + 0.00152104 prot_P62100 [chloroplast] + 0.00138054 prot_P62109 [chloroplast] + 0.00172321 prot_P62113 [chloroplast] → O2, oxygen [chloroplast] + 4 H+, proton [thylakoidLumen] + 2 Plastoquinol-9 [chloroplast]
   Genes: ATTaz_0_CG10050 and ATTaz_0_CG10310 and ATTaz_0_CG10360 and ATTaz_0_CG10700 and ATTaz_0_CG11080 and ATTaz_0_1G42060 and ATTaz_0_1G59500 and ATTaz_0_1G70150 and ATTaz_0_2G13910 and ATTaz_0_2G29660 and ATTaz_0_2G29860 and ATTaz_0_3G30370 and ATTaz_0_4G14310 and ATTaz_0_5G64940 and AtCg00070 and AtCg00080 and AtCg00220 and AtCg00300 and AtCg00550 and AtCg00560 and AtCg00570 and AtCg00580 and AtCg00690 and AtCg00700

475. photosystem II, EC 1.10.3.9
   2 H2O, water [chloroplast] + 4 H+, proton [chloroplast] + 4 Photon [chloroplast] + 2 Plastoquinone-9 [chloroplast] + 0.00847227 prot_G00279 [chloroplast] + 0.0043989 prot_G00287 [chloroplast] + 0.00585607 prot_G00307 [chloroplast] + 0.00411388 prot_G00566 [chloroplast] + 0.00354605 prot_G00567 [chloroplast] + 0.00863284 prot_G00585 [chloroplast] + 0.00334461 prot_G00915 [chloroplast] + 0.00747528 prot_G01159 [chloroplast] + 0.0106272 prot_G01304 [chloroplast] + 0.0170967 prot_G01604 [chloroplast] + 0.00340117 prot_G01676 [chloroplast] + 0.0118793 prot_G01703 [chloroplast] + 0.0266649 prot_G01705 [chloroplast] + 0.0114665 prot_G01724 [chloroplast] + 0.00342562 prot_P56779 [chloroplast] + 0.00150243 prot_P56781 [chloroplast] + 0.0025454 prot_P56782 [chloroplast] + 0.00239724 prot_P56790 [chloroplast] + 0.00163125 prot_P60129 [chloroplast] + 0.00139477 prot_P61839 [chloroplast] + 0.00161446 prot_P62095 [chloroplast] + 0.00152104 prot_P62100 [chloroplast] + 0.00138054 prot_P62109 [chloroplast] + 0.00172321 prot_P62113 [chloroplast] → O2, oxygen [chloroplast] + 4 H+, proton [thylakoidLumen] + 2 Plastoquinol-9 [chloroplast]
   Genes: ATTaz_0_CG10110 and ATTaz_0_CG10310 and ATTaz_0_CG10360 and ATTaz_0_CG10850 and ATTaz_0_CG10860 and ATTaz_0_1G42060 and ATTaz_0_1G59500 and ATTaz_0_1G70150 and ATTaz_0_2G13910 and ATTaz_0_2G29660 and ATTaz_0_2G29860 and ATTaz_0_3G30370 and ATTaz_0_4G14310 and ATTaz_0_5G64940 and AtCg00070 and AtCg00080 and AtCg00220 and AtCg00300 and AtCg00550 and AtCg00560 and AtCg00570 and AtCg00580 and AtCg00690 and AtCg00700

476. photosystem II, EC 1.10.3.9
   2 H2O, water [chloroplast] + 4 H+, proton [chloroplast] + 4 Photon [chloroplast] + 2 Plastoquinone-9 [chloroplast] + 0.00847227 prot_G00279 [chloroplast] + 0.0043989 prot_G00287 [chloroplast] + 0.00585607 prot_G00307 [chloroplast] + 0.00411388 prot_G00566 [chloroplast] + 0.00354605 prot_G00567 [chloroplast] + 0.00863284 prot_G00585 [chloroplast] + 0.00334461 prot_G00915 [chloroplast] + 0.00747528 prot_G01159 [chloroplast] + 0.0106272 prot_G01304 [chloroplast] + 0.00340117 prot_G01626 [chloroplast] + 0.0118793 prot_G01703 [chloroplast] + 0.0266649 prot_G01705 [chloroplast] + 0.0170967 prot_G01706 [chloroplast] + 0.0114665 prot_G01724 [chloroplast] + 0.00342562 prot_P56779 [chloroplast] + 0.00150243 prot_P56781 [chloroplast] + 0.0025454 prot_P56782 [chloroplast] + 0.00239724 prot_P56790 [chloroplast] + 0.00163125 prot_P60129 [chloroplast] + 0.00139477 prot_P61839 [chloroplast] + 0.00161446 prot_P62095 [chloroplast] + 0.00152104 prot_P62100 [chloroplast] + 0.00138054 prot_P62109 [chloroplast] + 0.00172321 prot_P62113 [chloroplast] → O2, oxygen [chloroplast] + 4 H+, proton [thylakoidLumen] + 2 Plastoquinol-9 [chloroplast]
   Genes: ATTaz_0_CG10110 and ATTaz_0_CG10310 and ATTaz_0_CG10360 and ATTaz_0_CG10710 and ATTaz_0_CG10990 and ATTaz_0_1G42060 and ATTaz_0_1G59500 and ATTaz_0_1G70150 and ATTaz_0_2G13910 and ATTaz_0_2G29660 and ATTaz_0_2G29860 and ATTaz_0_3G30370 and ATTaz_0_4G14310 and ATTaz_0_5G64940 and AtCg00070 and AtCg00080 and AtCg00220 and AtCg00300 and AtCg00550 and AtCg00560 and AtCg00570 and AtCg00580 and AtCg00690 and AtCg00700

477. photosystem II, EC 1.10.3.9
   2 H2O, water [chloroplast] + 4 H+, proton [chloroplast] + 4 Photon [chloroplast] + 2 Plastoquinone-9 [chloroplast] + 0.00847227 prot_G00279 [chloroplast] + 0.0043989 prot_G00287 [chloroplast] + 0.00585607 prot_G00307 [chloroplast] + 0.00411388 prot_G00566 [chloroplast] + 0.00354605 prot_G00567 [chloroplast] + 0.00863284 prot_G00585 [chloroplast] + 0.00334461 prot_G00915 [chloroplast] + 0.00747528 prot_G01159 [chloroplast] + 0.0106272 prot_G01304 [chloroplast] + 0.0170967 prot_G01589 [chloroplast] + 0.00340117 prot_G01683 [chloroplast] + 0.0118793 prot_G01703 [chloroplast] + 0.0266649 prot_G01705 [chloroplast] + 0.0114665 prot_G01724 [chloroplast] + 0.00342562 prot_P56779 [chloroplast] + 0.00150243 prot_P56781 [chloroplast] + 0.0025454 prot_P56782 [chloroplast] + 0.00239724 prot_P56790 [chloroplast] + 0.00163125 prot_P60129 [chloroplast] + 0.00139477 prot_P61839 [chloroplast] + 0.00161446 prot_P62095 [chloroplast] + 0.00152104 prot_P62100 [chloroplast] + 0.00138054 prot_P62109 [chloroplast] + 0.00172321 prot_P62113 [chloroplast] → O2, oxygen [chloroplast] + 4 H+, proton [thylakoidLumen] + 2 Plastoquinol-9 [chloroplast]
   Genes: ATTaz_0_CG10110 and ATTaz_0_CG10310 and ATTaz_0_CG10360 and ATTaz_0_CG10700 and ATTaz_0_CG11000 and ATTaz_0_1G42060 and ATTaz_0_1G59500 and ATTaz_0_1G70150 and ATTaz_0_2G13910 and ATTaz_0_2G29660 and ATTaz_0_2G29860 and ATTaz_0_3G30370 and ATTaz_0_4G14310 and ATTaz_0_5G64940 and AtCg00070 and AtCg00080 and AtCg00220 and AtCg00300 and AtCg00550 and AtCg00560 and AtCg00570 and AtCg00580 and AtCg00690 and AtCg00700

478. photosystem II, EC 1.10.3.9
   2 H2O, water [chloroplast] + 4 H+, proton [chloroplast] + 4 Photon [chloroplast] + 2 Plastoquinone-9 [chloroplast] + 0.00847227 prot_G00279 [chloroplast] + 0.0043989 prot_G00287 [chloroplast] + 0.00585607 prot_G00307 [chloroplast] + 0.00411388 prot_G00566 [chloroplast] + 0.00354605 prot_G00567 [chloroplast] + 0.00863284 prot_G00585 [chloroplast] + 0.00334461 prot_G00915 [chloroplast] + 0.00747528 prot_G01159 [chloroplast] + 0.0106272 prot_G01304 [chloroplast] + 0.00340117 prot_G01583 [chloroplast] + 0.0170967 prot_G01597 [chloroplast] + 0.011025 prot_G01648 [chloroplast] + 0.00884852 prot_G01678 [chloroplast] + 0.0266649 prot_G01705 [chloroplast] + 0.00342562 prot_P56779 [chloroplast] + 0.00150243 prot_P56781 [chloroplast] + 0.0025454 prot_P56782 [chloroplast] + 0.00239724 prot_P56790 [chloroplast] + 0.00163125 prot_P60129 [chloroplast] + 0.00139477 prot_P61839 [chloroplast] + 0.00161446 prot_P62095 [chloroplast] + 0.00152104 prot_P62100 [chloroplast] + 0.00138054 prot_P62109 [chloroplast] + 0.00172321 prot_P62113 [chloroplast] → O2, oxygen [chloroplast] + 4 H+, proton [thylakoidLumen] + 2 Plastoquinol-9 [chloroplast]
   Genes: ATTaz_0_CG10190 and ATTaz_0_CG10250 and ATTaz_0_CG10360 and ATTaz_0_CG10560 and ATTaz_0_CG11080 and ATTaz_0_1G42060 and ATTaz_0_1G59500 and ATTaz_0_1G70150 and ATTaz_0_2G13910 and ATTaz_0_2G29660 and ATTaz_0_2G29860 and ATTaz_0_3G30370 and ATTaz_0_4G14310 and ATTaz_0_5G64940 and AtCg00070 and AtCg00080 and AtCg00220 and AtCg00300 and AtCg00550 and AtCg00560 and AtCg00570 and AtCg00580 and AtCg00690 and AtCg00700